One subsystem of SRR9275557.asm1 (Gibbons-Lab/2021_microbiome_course_data), a genome-scale metabolic model of an organism or community that the file does not name: 12 reactions and 15 genes.
The model file names no subsystems; reactions are grouped by the subsystem or pathway that their identifiers have in BiGG, VMH, KEGG or MetaCyc, so a group may be only a fragment of its pathway.

reaction | equation | compartment | EC | gene rule | PMID
L-arginine transport via ABC system | L-Arginine [extracellular space] + ATP [cytosol] + H2O [cytosol] -> ADP [cytosol] + L-Arginine [cytosol] + H+ [cytosol] + Phosphate [cytosol] | several | 3.6.3.21 | k141_30_24 or k141_42_82 or k141_51_3 or k141_52_32 or (k141_42_82 and k141_51_4) or (k141_42_82 and k141_42_83 and k141_51_4) | -
L-asparagine transport via ABC system | L-Asparagine [extracellular space] + ATP [cytosol] + H2O [cytosol] -> ADP [cytosol] + L-Asparagine [cytosol] + H+ [cytosol] + Phosphate [cytosol] | several | - | k141_30_24 or k141_42_82 or k141_51_3 or k141_52_32 | -
Glycine transport via ABC system | ATP [cytosol] + Glycine [extracellular space] + H2O [cytosol] -> ADP [cytosol] + Glycine [cytosol] + H+ [cytosol] + Phosphate [cytosol] | several | - | k141_30_24 or k141_42_82 or k141_51_3 or k141_52_32 | -
L-lysine transport via ABC system | ATP [cytosol] + H2O [cytosol] + L-Lysine [extracellular space] -> ADP [cytosol] + H+ [cytosol] + L-Lysine [cytosol] + Phosphate [cytosol] | several | 3.6.3.21 | k141_30_24 or k141_42_82 or k141_51_3 or k141_52_32 or k141_52_35 | -
NAabc | ATP [cytosol] + H2O [cytosol] + Sodium [extracellular space] -> ADP [cytosol] + H+ [cytosol] + Sodium [cytosol] + Phosphate [cytosol] | several | - | k141_22_70 or k141_25_54 | -
NO3abc | ATP [cytosol] + H2O [cytosol] + Nitrate [extracellular space] -> ADP [cytosol] + H+ [cytosol] + Nitrate [cytosol] + Phosphate [cytosol] | several | - | k141_52_59 | -
PHEabc | ATP [cytosol] + H2O [cytosol] + L-Phenylalanine [extracellular space] -> ADP [cytosol] + H+ [cytosol] + L-Phenylalanine [cytosol] + Phosphate [cytosol] | several | - | k141_30_24 or k141_42_82 or k141_51_3 or k141_52_32 | -
Raffinose transport via ABC system (import) | ATP [cytosol] + H2O [cytosol] + Raffinose [extracellular space] -> ADP [cytosol] + H+ [cytosol] + Phosphate [cytosol] + Raffinose [cytosol] | several | - | k141_17_130 | -
L-serine transport via ABC system | ATP [cytosol] + H2O [cytosol] + L-Serine [extracellular space] -> ADP [cytosol] + H+ [cytosol] + Phosphate [cytosol] + L-Serine [cytosol] | several | - | k141_30_24 or k141_42_82 or k141_51_3 or k141_52_32 | -
L-threonine transport via ABC system | ATP [cytosol] + H2O [cytosol] + L-Threonine [extracellular space] -> ADP [cytosol] + H+ [cytosol] + Phosphate [cytosol] + L-Threonine [cytosol] | several | - | k141_30_24 or k141_42_82 or k141_51_3 or k141_52_32 or (k141_17_44 and k141_17_45 and k141_17_46 and k141_17_47) | -
TRPabc | ATP [cytosol] + H2O [cytosol] + L-Tryptophan [extracellular space] -> ADP [cytosol] + H+ [cytosol] + Phosphate [cytosol] + L-Tryptophan [cytosol] | several | - | k141_30_24 or k141_42_82 or k141_51_3 or k141_52_32 | -
TYRabc | ATP [cytosol] + H2O [cytosol] + L-Tyrosine [extracellular space] -> ADP [cytosol] + H+ [cytosol] + Phosphate [cytosol] + L-Tyrosine [cytosol] | several | - | k141_30_24 or k141_42_82 or k141_51_3 or k141_52_32 | -

Subsystem: ATP-driven transport